KBase model GCF_000953635.1: Glycine, serine and threonine metabolism
Organism: Legionella micdadei
16 reactions and 17 genes.
The model file names no subsystems; reactions are grouped by the subsystem or pathway that their identifiers have in BiGG, VMH, KEGG or MetaCyc, so a group may be only a fragment of its pathway.

reaction | equation | compartment | EC | gene rule | PMID
ATP:L-aspartate 4-phosphotransferase | ATP + L-Aspartate <-> ADP + 4-Phospho-L-aspartate | cytosol | 2.7.2.4 | LMI_RS04855 and LMI_RS04910 | -
L-Aspartate-4-semialdehyde:NADP+ oxidoreductase (phosphorylating) | NADPH + H+ + 4-Phospho-L-aspartate -> NADP + Phosphate + L-Aspartate4-semialdehyde | cytosol | 1.2.1.11 | LMI_RS12155 | -
L-Homoserine:NAD+ oxidoreductase | NADH + H+ + L-Aspartate4-semialdehyde -> NAD + L-Homoserine | cytosol | 1.1.1.3 | - | -
3-Phospho-D-glycerate:NAD+ 2-oxidoreductase | NAD + 3-Phosphoglycerate <-> NADH + H+ + 3-Phosphonooxypyruvate | cytosol | 1.1.1.95 | LMI_RS12510 | -
3-Phosphoserine:2-oxoglutarate aminotransferase | 2-Oxoglutarate + phosphoserine <-> L-Glutamate + 3-Phosphonooxypyruvate | cytosol | 2.6.1.52 | LMI_RS08425 | -
L-Threonine:NAD+ oxidoreductase | NAD + L-Threonine <-> NADH + H+ + L-2-Amino-acetoacetate | cytosol | 1.1.1.103 | LMI_RS11405 | -
Acetyl-CoA:glycine C-acetyltransferase | Acetyl-CoA + Glycine <-> CoA + L-2-Amino-acetoacetate | cytosol | 2.3.1.29 | LMI_RS11410 | -
L-cystathionine cysteine-lyase (deaminating; 2-oxobutanoate-forming) | H2O + Cystathionine -> NH3 + L-Cysteine + 2-Oxobutyrate | cytosol | 4.4.1.1 | LMI_RS05925 | -
L-threonine acetaldehyde-lyase (glycine-forming) | L-Threonine <-> Glycine + Acetaldehyde | cytosol | 4.1.2.5 | LMI_RS01560 | -
5,10-Methylenetetrahydrofolate:glycine hydroxymethyltransferase | H2O + Glycine + 5-10-Methylenetetrahydrofolate <-> L-Serine + Tetrahydrofolate | cytosol | 2.1.2.1 | LMI_RS11335 | -
L-serine ammonia-lyase | L-Serine <-> NH3 + Pyruvate | cytosol | 4.2.1.13, 4.3.1.17, 4.3.1.19 | LMI_RS09775 | -
L-serine hydro-lyase [adding 1-C-(indol-3-yl)glycerol 3-phosphate; L-tryptophan and glyceraldehyde-3-phosphate-forming] | L-Serine + Indoleglycerol phosphate -> H2O + L-Tryptophan + Glyceraldehyde3-phosphate | cytosol | 4.2.1.20 | LMI_RS08610 and LMI_RS08605 | -
S-aminomethyldihydrolipoylprotein:(6S)-tetrahydrofolate aminomethyltransferase (ammonia-forming) | Tetrahydrofolate + S-Aminomethyldihydrolipoylprotein -> NH3 + 5-10-Methylenetetrahydrofolate + Dihydrolipolprotein | cytosol | 2.1.2.10 | LMI_RS13895 and LMI_RS13900 | -
dihydrolipoylprotein:NAD+ oxidoreductase | NAD + Dihydrolipolprotein <-> NADH + H+ + Lipoylprotein | cytosol | 1.8.1.4 | LMI_RS13900 or (LMI_RS13905 and LMI_RS13915 and LMI_RS13900) | -
glycine:lipoylprotein oxidoreductase (decarboxylating and acceptor-aminomethylating) | Glycine + H+ + Lipoylprotein -> CO2 + S-Aminomethyldihydrolipoylprotein | cytosol | 1.4.4.2 | LMI_RS13915 or LMI_RS13905 | -
L-Serine:pyruvate aminotransferase | L-Alanine + Hydroxypyruvate -> Pyruvate + L-Serine | cytosol | 2.6.1.51 | - | -

Genes: LMI_RS09775, LMI_RS13900, LMI_RS13905, LMI_RS13915, LMI_RS04855, LMI_RS04910, LMI_RS11335, LMI_RS12155, LMI_RS12510, LMI_RS13895, LMI_RS11405, LMI_RS05925, LMI_RS01560, LMI_RS08610, LMI_RS08605, LMI_RS11410, LMI_RS08425